376_genome (pavan-kumar-s/community_modelling): stearate biosynthesis I (animals and fungi)
Organism: an organism or community that the file does not name
47 reactions and 1 gene.

reaction | equation | compartment | EC | gene rule | PMID
rxn00873_c0: Butanoate:CoA ligase (AMP-forming) | ATP + CoA + Butyrate → H+ + AMP + PPi + Butyryl-CoA | cytosol | 6.2.1.3 | NODE_8_175658_177307 | -
rxn05247_c0: FACOAL140(ISO) | ATP + CoA + fa1 → AMP + PPi + fa1coa | cytosol | 6.2.1.3 | NODE_8_175658_177307 | -
rxn05248_c0: FACOAL150(anteiso) | ATP + CoA + fa4 → AMP + PPi + fa4coa | cytosol | 6.2.1.3 | NODE_8_175658_177307 | -
rxn05249_c0: FACOAL150(ISO) | ATP + CoA + fa3 → AMP + PPi + fa3coa | cytosol | 6.2.1.3 | NODE_8_175658_177307 | -
rxn05250_c0: FACOAL160(ISO) | ATP + CoA + fa6 → AMP + PPi + fa6coa | cytosol | 6.2.1.3 | NODE_8_175658_177307 | -
rxn05251_c0: FACOAL170(anteiso) | ATP + CoA + fa12 → AMP + PPi + fa12coa | cytosol | 6.2.1.3 | NODE_8_175658_177307 | -
rxn05252_c0: FACOAL170(ISO) | ATP + CoA + fa11 → AMP + PPi + fa11coa | cytosol | 6.2.1.3 | NODE_8_175658_177307 | -
rxn08448_c0: fatty-acid-CoA ligase (decanoate transport via vectoral Co-A coupling) | ATP [cytosol] + CoA [cytosol] + H+ [extracellular space] + Decanoate [extracellular space] → 2 H+ [cytosol] + AMP [cytosol] + PPi [cytosol] + Decanoyl-CoA [cytosol] | several | 6.2.1.3 | NODE_8_175658_177307 | -
rxn08439_c0: decanoyl-CoA hydrolase | H2O + Decanoyl-CoA → H+ + CoA + Decanoate | cytosol | 3.1.2.2 | - | -
rxn09453_c0: fatty-acid--CoA ligase (decanoate), peroxisomal | ATP + CoA + Decanoate → H+ + AMP + PPi + Decanoyl-CoA | cytosol | 6.2.1.3 | NODE_8_175658_177307 | -
rxn08449_c0: fatty-acid-CoA ligase (dodecanoate transport via vectoral Co-A coupling) | ATP [cytosol] + CoA [cytosol] + H+ [extracellular space] + ddca [extracellular space] → 2 H+ [cytosol] + AMP [cytosol] + PPi [cytosol] + Lauroyl-CoA [cytosol] | several | 6.2.1.3 | NODE_8_175658_177307 | -
rxn08440_c0: lauroyl-CoA hydrolase | H2O + Lauroyl-CoA → H+ + CoA + ddca | cytosol | 3.1.2.2 | - | -
rxn09452_c0: acyl-coenzyme A ligase | ATP + CoA + ddca → H+ + AMP + PPi + Lauroyl-CoA | cytosol | 6.2.1.3 | NODE_8_175658_177307 | -
rxn08450_c0: fatty-acid-CoA ligase (tetradecanoate transport via vectoral Co-A coupling) | ATP [cytosol] + CoA [cytosol] + H+ [extracellular space] + Myristic acid [extracellular space] → 2 H+ [cytosol] + AMP [cytosol] + PPi [cytosol] + Myristoyl-CoA [cytosol] | several | 6.2.1.3 | NODE_8_175658_177307 | -
rxn08441_c0: myristoyl-CoA hydrolase | H2O + Myristoyl-CoA → H+ + CoA + Myristic acid | cytosol | 3.1.2.2 | - | -
rxn05736_c0: acyl-coenzyme A ligase | ATP + CoA + Myristic acid → H+ + AMP + PPi + Myristoyl-CoA | cytosol | 6.2.1.3 | NODE_8_175658_177307 | -
rxn08451_c0: fatty-acid-CoA ligase (tetradecenoate transport via vectoral Co-A coupling) | ATP [cytosol] + CoA [cytosol] + H+ [extracellular space] + tetradecenoate [extracellular space] → H+ [cytosol] + AMP [cytosol] + PPi [cytosol] + Tetradecenoyl-CoA [cytosol] | several | 6.2.1.3 | NODE_8_175658_177307 | -
rxn08452_c0: fatty-acid-CoA ligase (hexadecanoate transport via vectoral Co-A coupling) | ATP [cytosol] + CoA [cytosol] + H+ [extracellular space] + Palmitate [extracellular space] → 2 H+ [cytosol] + AMP [cytosol] + PPi [cytosol] + Palmitoyl-CoA [cytosol] | several | 6.2.1.3 | NODE_8_175658_177307 | -
rxn00943_c0: Palmitoyl-CoA hydrolase | H2O + Palmitoyl-CoA → H+ + CoA + Palmitate | cytosol | 3.1.2.2 | - | -
rxn00947_c0: Palmitate:CoA ligase (AMP-forming) | ATP + CoA + Palmitate → H+ + AMP + PPi + Palmitoyl-CoA | cytosol | 6.2.1.3 | NODE_8_175658_177307 | -
rxn08453_c0: fatty-acid-CoA ligase (hexadecenoate transport via vectoral Co-A coupling) | ATP [cytosol] + CoA [cytosol] + H+ [extracellular space] + hexadecenoate [extracellular space] → H+ [cytosol] + AMP [cytosol] + PPi [cytosol] + Hexadecenoyl-CoA [cytosol] | several | 6.2.1.3 | NODE_8_175658_177307 | -
rxn08454_c0: fatty-acid-CoA ligase (octadecanoate transport via vectoral Co-A coupling) | ATP [cytosol] + CoA [cytosol] + H+ [extracellular space] + ocdca [extracellular space] → 2 H+ [cytosol] + AMP [cytosol] + PPi [cytosol] + strcoa [cytosol] | several | 6.2.1.3 | NODE_8_175658_177307 | -
rxn08444_c0: Stearoyl-CoA hydrolase | H2O + strcoa → H+ + CoA + ocdca | cytosol | 3.1.2.2 | - | -
rxn09449_c0: acyl-coenzyme A ligase | ATP + CoA + ocdca → H+ + AMP + PPi + strcoa | cytosol | 6.2.1.3 | NODE_8_175658_177307 | -
rxn08455_c0: fatty-acid-CoA ligase (octadecenoate transport via vectoral Co-A coupling) | ATP [cytosol] + CoA [cytosol] + H+ [extracellular space] + octadecenoate [extracellular space] → H+ [cytosol] + AMP [cytosol] + PPi [cytosol] + Octadecenoyl-CoA [cytosol] | several | 6.2.1.3 | NODE_8_175658_177307 | -
rxn08456_c0: fatty-acid-CoA ligase (hexanoate transport via vectoral Co-A coupling) | ATP [cytosol] + CoA [cytosol] + H+ [extracellular space] + Hexanoate [extracellular space] → 2 H+ [cytosol] + AMP [cytosol] + PPi [cytosol] + Hexanoyl-CoA [cytosol] | several | 6.2.1.3 | NODE_8_175658_177307 | -
rxn08457_c0: fatty-acid-CoA ligase (octanoate transport via vectoral Co-A coupling) | ATP [cytosol] + CoA [cytosol] + H+ [extracellular space] + octanoate [extracellular space] → 2 H+ [cytosol] + AMP [cytosol] + PPi [cytosol] + Octanoyl-CoA [cytosol] | several | 6.2.1.3 | NODE_8_175658_177307 | -
rxn09444_c0: octanoyl-CoA ligase | ATP + CoA + octanoate → H+ + AMP + PPi + Octanoyl-CoA | cytosol | 6.2.1.3 | NODE_8_175658_177307 | -
rxn09447_c0: fatty-acid--CoA ligase (octadecynoate) | ATP + CoA + octadecynoate → AMP + PPi + Octadecynoyl-CoA | cytosol | 6.2.1.3 | NODE_8_175658_177307 | -
rxn10019_c0: fatty-acid--CoA ligase (Iso-C16:1) | ATP + CoA + Fatty acid (Iso-C16:1) ⇌ H+ + AMP + PPi + Iso-C16:1 CoA | cytosol | 6.2.1.3 | NODE_8_175658_177307 | -
rxn10020_c0: fatty-acid--CoA ligase (anteiso-C17:1) | ATP + CoA + Fatty acid (Anteiso-C17:1) ⇌ H+ + AMP + PPi + Anteiso-C17:1 CoA | cytosol | 6.2.1.3 | NODE_8_175658_177307 | -
rxn10021_c0: fatty-acid--CoA ligase (Iso-C17:1) | ATP + CoA + Fatty acid (Iso-C17:1) ⇌ H+ + AMP + PPi + Iso-C17:1 CoA | cytosol | 6.2.1.3 | NODE_8_175658_177307 | -
rxn10404_c0: fatty-acid--CoA ligase (Iso-C14:0) | ATP + CoA + fa1 → AMP + PPi + Iso-C14:0 CoA | cytosol | 6.2.1.3 | NODE_8_175658_177307 | -
rxn10405_c0: fatty-acid--CoA ligase (anteiso-C15:0) | ATP + CoA + fa4 → AMP + PPi + Anteiso-C15:0 CoA | cytosol | 6.2.1.3 | NODE_8_175658_177307 | -
rxn10406_c0: fatty-acid--CoA ligase (Iso-C15:0) | ATP + CoA + fa3 → AMP + PPi + Iso-C15:0 CoA | cytosol | 6.2.1.3 | NODE_8_175658_177307 | -
rxn10407_c0: fatty-acid--CoA ligase (Iso-C16:0) | ATP + CoA + fa6 → AMP + PPi + Iso-C16:0 CoA | cytosol | 6.2.1.3 | NODE_8_175658_177307 | -
rxn10409_c0: fatty-acid--CoA ligase (Iso-C17:0) | ATP + CoA + fa11 → AMP + PPi + Iso-C17:0 CoA | cytosol | 6.2.1.3 | NODE_8_175658_177307 | -
rxn11710_c0: Icosanoyl-CoA hydrolase | H2O + Icosanoyl-CoA → 2 H+ + CoA + Arachidic acid | cytosol | 3.1.2.2 | - | -
rxn11711_c0: Oleoyl-CoA hydrolase | H2O + Oleoyl-CoA → H+ + CoA + Oleate | cytosol | 3.1.2.2 | - | -
rxn12282_c0: acyl coa transferase (c18:1(c9)) | ATP + CoA + Oleate → H+ + AMP + PPi + cis-octadec-9-enoyl-coa | cytosol | 6.2.1.3 | NODE_8_175658_177307 | -
rxn11712_c0: Linoleoyl-CoA hydrolase | H2O + Linoleoyl-CoA → 2 H+ + CoA + Linoleate | cytosol | 3.1.2.2 | - | -
rxn11713_c0: rxn11713 | H2O + alpha-Linolenoyl-CoA → 2 H+ + CoA + Linolenate | cytosol | 3.1.2.2 | - | -
rxn11714_c0: rxn11714 | H2O + (5Z,8Z,11Z,14Z,17Z)-Icosapentaenoyl-CoA → 2 H+ + CoA + Eicosapentaenoic acid | cytosol | 3.1.2.2 | - | -
rxn11715_c0: rxn11715 | H2O + (4Z,7Z,10Z,13Z,16Z,19Z)-Docosahexaenoyl-CoA → 2 H+ + CoA + Docosahexaenoic acid | cytosol | 3.1.2.2 | - | -
rxn11716_c0: rxn11716 | H2O + gamma-Linolenoyl-CoA → 2 H+ + CoA + Gamolenic acid | cytosol | 3.1.2.2 | - | -
rxn11717_c0: rxn11717 | H2O + 8,11,14-Icosatrienoyl-CoA → 2 H+ + CoA + 8,11,14-Icosatrienoate | cytosol | 3.1.2.2 | - | -
rxn11718_c0: rxn11718 | H2O + Arachidonyl-CoA → 2 H+ + CoA + Arachidonate | cytosol | 3.1.2.2 | - | -